Oxford Tomato Core Model (nadinetoepfer/mmon-gcm): choline biosynthesis I
Organism: an organism or community that the file does not name
4 reactions.

- 0.88 CPD-406 + S-ADENOSYLMETHIONINE + 0.12 CPD-406 => ADENOSYL-HOMO-CYS + 0.12 CPD-5441 + 0.88 CPD-5441 in the cytoplasm. RXN-5642:NIL (EC 2.1.1.103), no gene assigned.
- 0.88 CPD-5441 + S-ADENOSYLMETHIONINE + 0.12 CPD-5441 => 0.94 PHOSPHORYL-CHOLINE + 0.06 PHOSPHORYL-CHOLINE + ADENOSYL-HOMO-CYS + 0.06 H+ in the cytoplasm. RXN-5643:NIL (EC 2.1.1.103), no gene assigned.
- L-Serine + H+ => ETHANOL-AMINE + CARBON-DIOXIDE in the cytoplasm. RXN-5641:NIL, no gene assigned.
- 0.35 aATP + 0.65 ATP + ETHANOL-AMINE => 0.87 PHOSPHORYL-ETHANOLAMINE + 0.13 PHOSPHORYL-ETHANOLAMINE + 0.5 ADP + 0.72 H+ + 0.5 aADP in the cytoplasm. ETHANOLAMINE-KINASE-RXN:Ethanolamine kinase (EC 2.7.1.82), no gene assigned.